One subsystem of KBase model GCF_000981765.1, a genome-scale metabolic model of Kangiella geojedonensis: 8 reactions and 6 genes.
The model file names no subsystems; reactions are grouped by the subsystem or pathway that their identifiers have in BiGG, VMH, KEGG or MetaCyc, so a group may be only a fragment of its pathway.

1. (S)-2-Aceto-2-hydroxybutanoate:NADP+ oxidoreductase (isomerizing), EC 1.1.1.86, 5.4.99.3
   2-Aceto-2-hydroxybutanoate ⇌ (R)-3-Hydroxy-3-methyl-2-oxopentanoate  (cytosol)
   Genes: TQ33_RS01170

2. (R)-2,3-Dihydroxy-3-methylpentanoate:NADP+ oxidoreductase (isomerizing), EC 1.1.1.86
   NADP + 2,3-Dihydroxy-3-methylvalerate ⇌ NADPH + H+ + (R)-3-Hydroxy-3-methyl-2-oxopentanoate  (cytosol)
   Genes: TQ33_RS01170

3. 3-Isopropylmalate hydro-lyase, EC 4.2.1.33
   3-Isopropylmalate ⇌ H2O + 2-Isopropylmaleate  (cytosol)
   Genes: TQ33_RS04015 or TQ33_RS04010 or (TQ33_RS04015 and TQ33_RS04010)

4. 2-Isopropylmalate hydro-lyase, EC 4.2.1.33
   2-Isopropylmalate ⇌ H2O + 2-Isopropylmaleate  (cytosol)
   Genes: TQ33_RS04015 or TQ33_RS04010 or (TQ33_RS04015 and TQ33_RS04010)

5. 3-Isopropylmalate:NAD+ oxidoreductase, EC 1.1.1.85
   NAD + 3-Isopropylmalate ⇌ NADH + H+ + 2-isopropyl-3-oxosuccinate  (cytosol)
   Genes: TQ33_RS04025

6. L-Isoleucine:NAD+ oxidoreductase(deaminating), EC 1.4.1.9
   H2O + NAD + L-Isoleucine ⇌ NADH + NH3 + H+ + 3MOP  (cytosol)
   Genes: TQ33_RS05060

7. (R)-2,3-Dihydroxy-3-methylpentanoate hydro-lyase, EC 4.2.1.9
   2,3-Dihydroxy-3-methylvalerate → H2O + 3MOP  (cytosol)
   Genes: TQ33_RS01145

8. (R)-2,3-Dihydroxy-3-methylbutanoate:NADP+ oxidoreductase (isomerizing), EC 1.1.1.86
   NADP + 2,3-Dihydroxy-isovalerate ⇌ NADPH + H+ + 2-Oxo-3-hydroxyisovalerate  (cytosol)
   Genes: TQ33_RS01170

Subsystem: Valine, leucine and isoleucine biosynthesis